2-Oxocarboxylic acid metabolism - Sutterella faecalis
KEGG pathway sutk01210
Organism: Sutterella faecalis (Prokaryotes > Bacteria > Betaproteobacteria > Sutterella)
Genes are placed on KEGG's reference pathway by orthology. The organism may not use every step.
Class: Pathway map

Ornithine biosynthesis, glutamate => ornithine (module M00028, complete in this genome)
1) L-Glutamate => N-Acetyl-L-glutamate. Acetyl-CoA + L-Glutamate <=> CoA + N-Acetyl-L-glutamate (R00259, EC 2.3.1.1). Catalysed by amino-acid N-acetyltransferase: FG381_02770.
2) N-Acetyl-L-glutamate => N-Acetyl-L-glutamate 5-phosphate. ATP + N-Acetyl-L-glutamate <=> ADP + N-Acetyl-L-glutamate 5-phosphate (R02649, EC 2.7.2.8). Catalysed by acetylglutamate kinase: argB (FG381_02775).
3) N-Acetyl-L-glutamate 5-phosphate => N-Acetyl-L-glutamate 5-semialdehyde. N-Acetyl-L-glutamate 5-semialdehyde + Orthophosphate + NADP+ <=> N-Acetyl-L-glutamate 5-phosphate + NADPH + H+ (R03443, EC 1.2.1.38). Catalysed by N-acetyl-gamma-glutamyl-phosphate reductase: argC (FG381_02780).
4) N-Acetyl-L-glutamate 5-semialdehyde => N-Acetylornithine. N-Acetylornithine + 2-Oxoglutarate <=> N-Acetyl-L-glutamate 5-semialdehyde + L-Glutamate (R02283, EC 2.6.1.11). Catalysed by acetylornithine/N-succinyldiaminopimelate aminotransferase: FG381_02765.
5) N-Acetylornithine => L-Ornithine. N-Acetylornithine + H2O <=> Acetate + L-Ornithine (R00669, EC 3.5.1.16). Catalysed by acetylornithine deacetylase: argE (FG381_00325).

Leucine biosynthesis, 2-oxoisovalerate => 2-oxoisocaproate (module M00432, complete in this genome)
1) 3-Methyl-2-oxobutanoic acid + Acetyl-CoA => alpha-Isopropylmalate. alpha-Isopropylmalate + CoA <=> Acetyl-CoA + 3-Methyl-2-oxobutanoic acid + H2O (R01213, EC 2.3.3.13). Catalysed by 2-isopropylmalate synthase: leuA (FG381_05130).
2) alpha-Isopropylmalate => (2R,3S)-3-Isopropylmalate. alpha-Isopropylmalate <=> 2-Isopropylmaleate + H2O (R03968, EC 4.2.1.33). Catalysed by 3-isopropylmalate/(R)-2-methylmalate dehydratase large subunit: leuC (FG381_01000), leuC (FG381_05140); 3-isopropylmalate/(R)-2-methylmalate dehydratase small subunit: leuD (FG381_00995), leuD (FG381_05145). Then: (2R,3S)-3-Isopropylmalate <=> 2-Isopropylmaleate + H2O (R04001, EC 4.2.1.33). Catalysed by 3-isopropylmalate/(R)-2-methylmalate dehydratase large subunit: leuC; 3-isopropylmalate/(R)-2-methylmalate dehydratase small subunit: leuD.
3) (2R,3S)-3-Isopropylmalate => 4-Methyl-2-oxopentanoate. (2R,3S)-3-Isopropylmalate + NAD+ <=> (2S)-2-Isopropyl-3-oxosuccinate + NADH + H+ (R04426, EC 1.1.1.85). Catalysed by 3-isopropylmalate dehydrogenase: leuB (FG381_05135). Then: 4-Methyl-2-oxopentanoate + CO2 <=> (2S)-2-Isopropyl-3-oxosuccinate (R01652). Non-enzymatic.

Isoleucine biosynthesis, pyruvate => 2-oxobutanoate (module M00535, partly present)
1) Pyruvate => (R)-2-Methylmalate. Reaction R07399. No gene is listed for this step.
2) (R)-2-Methylmalate => 2-Methylmaleate. (R)-2-Methylmalate <=> 2-Methylmaleate + H2O (R03896, EC 4.2.1.35). Catalysed by 3-isopropylmalate/(R)-2-methylmalate dehydratase large subunit: leuC; 3-isopropylmalate/(R)-2-methylmalate dehydratase small subunit: leuD.
3) 2-Methylmaleate => D-erythro-3-Methylmalate. 2-Methylmaleate + H2O <=> D-erythro-3-Methylmalate (R03898, EC 4.2.1.35). Catalysed by 3-isopropylmalate/(R)-2-methylmalate dehydratase large subunit: leuC; 3-isopropylmalate/(R)-2-methylmalate dehydratase small subunit: leuD.
4) D-erythro-3-Methylmalate => 2-Oxobutanoate. 2-Oxobutanoate + CO2 + NADH + H+ <=> D-erythro-3-Methylmalate + NAD+ (R00994, EC 1.1.1.85). Catalysed by 3-isopropylmalate dehydrogenase: leuB.

Further reactions
- 3-Methyl-2-oxobutanoic acid <=> L-Valine. L-Valine + 2-Oxoglutarate <=> 3-Methyl-2-oxobutanoic acid + L-Glutamate (R01214, EC 2.6.1.42). Catalysed by branched-chain amino acid aminotransferase: FG381_03210.
- (S)-3-Methyl-2-oxopentanoic acid <=> L-Isoleucine. L-Isoleucine + 2-Oxoglutarate <=> (S)-3-Methyl-2-oxopentanoic acid + L-Glutamate (R02199, EC 2.6.1.42). Catalysed by branched-chain amino acid aminotransferase: FG381_03210.
- L-Aspartate => 4-Phospho-L-aspartate. ATP + L-Aspartate <=> ADP + 4-Phospho-L-aspartate (R00480, EC 2.7.2.4). Catalysed by aspartate kinase: FG381_00660.
- 4-Phospho-L-aspartate => L-Aspartate 4-semialdehyde. L-Aspartate 4-semialdehyde + Orthophosphate + NADP+ <=> 4-Phospho-L-aspartate + NADPH + H+ (R02291, EC 1.2.1.11). Catalysed by aspartate-semialdehyde dehydrogenase: FG381_00665.
- 2-Oxoglutarate <=> L-Glutamate. L-Alanine + 2-Oxoglutarate <=> Pyruvate + L-Glutamate (R00258, EC 2.6.1.2). Catalysed by alanine-synthesizing transaminase: FG381_01270.
- Pyruvate => Acetyl-CoA. 2 Reduced ferredoxin + Acetyl-CoA + CO2 + 2 H+ <=> 2 Oxidized ferredoxin + Pyruvate + CoA (R01196, EC 1.2.7.1). Catalysed by pyruvate ferredoxin oxidoreductase alpha subunit: porA (FG381_08215); pyruvate ferredoxin oxidoreductase beta subunit: FG381_08220; pyruvate ferredoxin oxidoreductase gamma subunit: FG381_08210.
- 2-Oxobutanoate => Propanoyl-CoA. 2 Oxidized ferredoxin + 2-Oxobutanoate + CoA <=> 2 Reduced ferredoxin + Propanoyl-CoA + CO2 + 2 H+ (R01199, EC 1.2.7.1). Catalysed by pyruvate ferredoxin oxidoreductase alpha subunit: porA; pyruvate ferredoxin oxidoreductase beta subunit: FG381_08220; pyruvate ferredoxin oxidoreductase gamma subunit: FG381_08210.
- 2-Oxobutanoate <=> (S)-2-Aminobutanoate. (S)-2-Aminobutanoate + 2-Oxoglutarate <=> 2-Oxobutanoate + L-Glutamate (R10991, EC 2.6.1.42). Catalysed by branched-chain amino acid aminotransferase: FG381_03210.
- alpha-Isopropylmalate => (2R,3S)-3-Isopropylmalate. (2R,3S)-3-Isopropylmalate <=> alpha-Isopropylmalate (R10170, EC 4.2.1.33). Catalysed by 3-isopropylmalate/(R)-2-methylmalate dehydratase large subunit: leuC; 3-isopropylmalate/(R)-2-methylmalate dehydratase small subunit: leuD.
- (2R,3S)-3-Isopropylmalate => 4-Methyl-2-oxopentanoate. (2R,3S)-3-Isopropylmalate + NAD+ <=> 4-Methyl-2-oxopentanoate + CO2 + NADH + H+ (R10052, EC 1.1.1.85). Catalysed by 3-isopropylmalate dehydrogenase: leuB.
- 4-Methyl-2-oxopentanoate <=> L-Leucine. L-Leucine + 2-Oxoglutarate <=> 4-Methyl-2-oxopentanoate + L-Glutamate (R01090, EC 2.6.1.42). Catalysed by branched-chain amino acid aminotransferase: FG381_03210.
- 2-(2'-Methylthio)ethylmalic acid <=> 3-(2'-Methylthio)ethylmalic acid (R08620, EC 4.2.1.170). Catalysed by 3-isopropylmalate/(R)-2-methylmalate dehydratase large subunit: leuC.
- Links 2-Oxo-5-methylthiopentanoic acid and Homomethionine. 2-Oxo-5-methylthiopentanoic acid + L-Amino acid <=> Homomethionine + 2-Oxo acid (R08622, EC 2.6.1.-). Catalysed by branched-chain amino acid aminotransferase: FG381_03210.
- 2-(3'-Methylthio)propylmalic acid <=> 3-(3'-Methylthio)propylmalic acid (R08624, EC 4.2.1.170). Catalysed by 3-isopropylmalate/(R)-2-methylmalate dehydratase large subunit: leuC.
- Links 2-Oxo-6-methylthiohexanoic acid and Dihomomethionine. 2-Oxo-6-methylthiohexanoic acid + L-Amino acid <=> Dihomomethionine + 2-Oxo acid (R08626, EC 2.6.1.-). Catalysed by branched-chain amino acid aminotransferase: FG381_03210.
- 2-(4'-Methylthio)butylmalic acid <=> 3-(4'-Methylthio)butylmalic acid (R08628, EC 4.2.1.170). Catalysed by 3-isopropylmalate/(R)-2-methylmalate dehydratase large subunit: leuC.
- 2-(5'-Methylthio)pentylmalic acid <=> 3-(5'-Methylthio)pentylmalic acid (R08634, EC 4.2.1.170). Catalysed by 3-isopropylmalate/(R)-2-methylmalate dehydratase large subunit: leuC.
- 2-(6'-Methylthio)hexylmalic acid <=> 3-(6'-Methylthio)hexylmalic acid (R08641, EC 4.2.1.170). Catalysed by 3-isopropylmalate/(R)-2-methylmalate dehydratase large subunit: leuC.
- 2-(7'-Methylthio)heptylmalic acid <=> 3-(7'-Methylthio)heptylmalic acid (R08645, EC 4.2.1.170). Catalysed by 3-isopropylmalate/(R)-2-methylmalate dehydratase large subunit: leuC.

Modules complete in this genome
- Ornithine biosynthesis, glutamate => ornithine (M00028)
- Leucine biosynthesis, 2-oxoisovalerate => 2-oxoisocaproate (M00432)
